One subsystem of EMBL GEMs Filifactor alocis ATCC 35896, a genome-scale metabolic model of Filifactor alocis ATCC 35896: 5 reactions and 5 genes.
The model file names no subsystems; reactions are grouped by the subsystem or pathway that their identifiers have in BiGG, VMH, KEGG or MetaCyc, so a group may be only a fragment of its pathway.

- L-Aspartate + ATP <-> 4-Phospho-L-aspartate + ADP in the cytosol. Aspartate kinase (EC 2.7.2.4), encoded by HMPREF0389_RS06115.
- L-Homoserine + Nicotinamide adenine dinucleotide phosphate <-> L-Aspartate 4-semialdehyde + H+ + Nicotinamide adenine dinucleotide phosphate - reduced in the cytosol. Homoserine dehydrogenase (NADPH) (EC 1.1.1.3), encoded by HMPREF0389_RS06135.
- ATP + L-Homoserine -> ADP + H+ + O-Phospho-L-homoserine in the cytosol. Homoserine kinase (EC 2.7.1.39), encoded by thrB.
- H2O + O-Phospho-L-homoserine -> Phosphate + L-Threonine in the cytosol. Threonine synthase (EC 4.2.3.1), encoded by thrC.
- H+ + L-Lysine -> 1,5-Diaminopentane + CO2 in the cytosol. Lysine decarboxylase (EC 4.1.1.18), encoded by WP_049770195.1.

Genes: HMPREF0389_RS06115, HMPREF0389_RS06135, thrB, WP_049770195.1, thrC

Subsystem: Threonine and Lysine Metabolism